1628085.168 (emmamglass/ProbioticsAndWomensHealth): Glycine, serine and threonine metabolism
Organism: Agathobaculum butyriciproducens
20 reactions and 22 genes.
The model file names no subsystems; reactions are grouped by the subsystem or pathway that their identifiers have in BiGG, VMH, KEGG or MetaCyc, so a group may be only a fragment of its pathway.
Gene identifiers with a prefix, such as ast:Asulf_00332, appear to be sequence matches in KEGG and can belong to other species.

1. L-O-Phosphoserine phosphohydrolase (rxn30983_c), EC 3.1.3.3
   phosphoserine + H2O → L-Serine + Phosphate  (cytosol)
   Genes: ast:Asulf_00332

2. Tryptophan Synthase (rxn33994_c), EC 4.2.1.20
   L-Serine + Indoleglycerol phosphate ⇌ H2O + L-Tryptophan + Glyceraldehyde3-phosphate  (cytosol)
   Genes: rum:CK1_37600 or ert:EUR_08040

3. L-Serine Ammonia-Lyase (rxn32961_c), EC 4.2.1.13, 4.3.1.17, 4.3.1.19
   L-Serine → NH3 + Pyruvate  (cytosol)
   Genes: fpr:FP2_25680 or ciu:G4D55_09045 or fpr:FP2_25670

4. 5,10-Methylenetetrahydrofolate:glycine hydroxymethyltransferase (rxn38130_c), EC 2.1.2.1
   L-Serine + Tetrahydrofolate ⇌ H2O + Glycine + 5-10-Methylenetetrahydrofolate  (cytosol)
   Genes: amic:Ami3637_07380

5. Rxn0-5234.M.Chlamyexp.L-Allo-Threonine (rxn38981_c), EC 4.1.2.48, 4.1.2.49, 4.1.2.5
   L-Allothreonine ⇌ Glycine + Acetaldehyde  (cytosol)
   Genes: rob:CK5_10870

6. Threonine Aldolase (rxn35214_c), EC 4.1.2.5
   L-Threonine ⇌ Glycine + Acetaldehyde  (cytosol)
   Genes: rob:CK5_10870

7. R09800 (rxn16641_c), EC 3.5.4.44
   Ectoine + H2O ⇌ (2S)-2-acetamido-4-aminobutanoate  (cytosol)
   Genes: bfd:NCTC4823_03388 or hel:HELO_3665

8. N2-acetyl-L-2,4-diaminobutanoate amidohydrolase (rxn16642_c), EC 3.5.1.-, 3.5.1.125
   H2O + (2S)-2-acetamido-4-aminobutanoate ⇌ L-2,4-Diaminobutyrate + Acetate  (cytosol)
   Genes: bprs:CK3_07620

9. 3Php Transaminase (rxn20630_c), EC 2.6.1.52
   2-Oxoglutarate + phosphoserine ⇌ 3-Phosphonooxypyruvate + L-Glutamate  (cytosol)
   Genes: ciu:G4D55_14965

10. Phosphoglycerate Dehydrogenase (rxn31801_c), EC 1.1.1.95
   NAD + 3-Phosphoglycerate ⇌ NADH + H+ + 3-Phosphonooxypyruvate  (cytosol)
   Genes: ciu:G4D55_14960 or clt:CM240_1822

11. D-Glycerate Dehydrogenase (rxn38885_c), EC 1.1.1.79, 1.1.1.81
   Glycerate + NADP ⇌ Hydroxypyruvate + NADPH + H+  (cytosol)
   Genes: actn:L083_2737

12. D-Glycerate Dehydrogenase (rxn27943_c), EC 1.1.1.26, 1.1.1.29, 1.1.1.81
   NAD + Glycerate ⇌ NADH + H+ + Hydroxypyruvate  (cytosol)
   Genes: actn:L083_2737

13. Homoserine Dehydrogenase (rxn27933_c), EC 1.1.1.3
   NAD + L-Homoserine ⇌ NADH + H+ + L-Aspartate4-semialdehyde  (cytosol)
   Genes: fpla:A4U99_08130

14. Aspartate-Semialdehyde Dehydrogenase (rxn33374_c), EC 1.2.1.11
   4-Phospho-L-aspartate + NADPH + H+ ⇌ L-Aspartate4-semialdehyde + NADP + Phosphate  (cytosol)
   Genes: kci:CKCE_0405 or ral:Rumal_2228

15. Homoserine Dehydrogenase (rxn27932_c), EC 1.1.1.3
   NADP + L-Homoserine ⇌ NADPH + H+ + L-Aspartate4-semialdehyde  (cytosol)
   Genes: fpla:A4U99_08130

16. ATP:L-homoserine O-phosphotransferase (rxn38153_c), EC 2.7.1.39
   ATP + L-Homoserine → ADP + H+ + O-Phospho-L-homoserine  (cytosol)
   Genes: ccel:CCDG5_0138

17. O-Phospho-L-homoserine phospho-lyase (adding water) (rxn31088_c), EC 4.2.3.1, 4.2.99.2
   O-Phospho-L-homoserine + H2O → Phosphate + L-Threonine  (cytosol)
   Genes: ibu:IB211_01586

18. L-serine dehydratase (rxn30143_c), EC 4.3.1.19
   L-Threonine → NH3 + 2-Oxobutyrate  (cytosol)
   Genes: ciu:G4D55_09045

19. Creatine amidinohydrolase (rxn01142_c), EC 3.5.3.3
   Creatine + H2O → Urea + Sarcosine  (cytosol)
   Genes: rxy:Rxyl_0461

20. Aspartate Kinase (rxn27724_c), EC 2.7.2.4
   ATP + L-Aspartate ⇌ ADP + 4-Phospho-L-aspartate  (cytosol)
   Genes: ccel:CCDG5_0137

Genes: ast:Asulf_00332, rob:CK5_10870, bfd:NCTC4823_03388, hel:HELO_3665, rum:CK1_37600, ert:EUR_08040, ciu:G4D55_14965, kci:CKCE_0405, ral:Rumal_2228, ciu:G4D55_14960, clt:CM240_1822, ibu:IB211_01586, actn:L083_2737, bprs:CK3_07620, fpla:A4U99_08130, ccel:CCDG5_0138, rxy:Rxyl_0461, ccel:CCDG5_0137, fpr:FP2_25680, ciu:G4D55_09045, fpr:FP2_25670, amic:Ami3637_07380